One subsystem of Pseudomonas_E_sp_S3_bc03_testmultiplegenomes (TheMEMOLab/SalmonMicrobialGenomeAtlas_SMGA), a genome-scale metabolic model of an organism or community that the file does not name: 11 reactions and 20 genes.
The model file names no subsystems; reactions are grouped by the subsystem or pathway that their identifiers have in BiGG, VMH, KEGG or MetaCyc, so a group may be only a fragment of its pathway.

- H+ + O2 + NADPH + 4-Hydroxybenzoate → H2O + NADP+ + 34dhb in the cytosol. 4 hydroxybenzoate NADPH oxygen oxidoreductase 3 hydroxylating (EC 1.14.13.2, 1.14.13.33), encoded by Pseudomonas_E_sp._S3_bc03__testmultiplegenomes.RAST.CDS.4124.
- O2 + 34dhb → 2 H+ + 3cmuc in the cytosol. Protocatechuate oxygen 3 4 oxidoreductase decyclizing (EC 1.13.11.3), encoded by Pseudomonas_E_sp._S3_bc03__testmultiplegenomes.RAST.CDS.1392 or Pseudomonas_E_sp._S3_bc03__testmultiplegenomes.RAST.CDS.1393.
- 2c25dho ⇌ H+ + 3cmuc in the cytosol. 2 Carboxy 2 5 dihydro 5 oxofuran 2 acetate lyase decyclizing (EC 5.5.1.2), encoded by Pseudomonas_E_sp._S3_bc03__testmultiplegenomes.RAST.CDS.1389.
- H+ + NADPH + Acetoacetyl-CoA → NADP+ + (S)-3-Hydroxybutanoyl-CoA in the cytosol. S 3 Hydroxybutanoyl CoA NADP plus oxidoreductase (EC 1.1.1.157), encoded by Pseudomonas_E_sp._S3_bc03__testmultiplegenomes.RAST.CDS.5499.
- H+ + 2c25dho → CO2 + 5-Oxo-4,5-dihydrofuran-2-acetate in the cytosol. 4 Carboxymuconolactone carboxy lyase (EC 4.1.1.44), encoded by Pseudomonas_E_sp._S3_bc03__testmultiplegenomes.RAST.CDS.1841 or Pseudomonas_E_sp._S3_bc03__testmultiplegenomes.RAST.CDS.4956 or Pseudomonas_E_sp._S3_bc03__testmultiplegenomes.RAST.CDS.1387 or Pseudomonas_E_sp._S3_bc03__testmultiplegenomes.RAST.CDS.239.
- H2O + 5-Oxo-4,5-dihydrofuran-2-acetate → H+ + 3-Oxoadipate in the cytosol. 4 carboxymethylbut 3 en 4 olide enol lactonohydrolase (EC 3.1.1.24), encoded by Pseudomonas_E_sp._S3_bc03__testmultiplegenomes.RAST.CDS.4813 or Pseudomonas_E_sp._S3_bc03__testmultiplegenomes.RAST.CDS.1388.
- 5 H+ + Succinyl-CoA + 3-Oxoadipate ⇌ Succinate + 3-Oxoadipyl-CoA in the cytosol. Succinyl CoA 3 oxoadipate CoA transferase (EC 2.8.3.6), encoded by Pseudomonas_E_sp._S3_bc03__testmultiplegenomes.RAST.CDS.447 or Pseudomonas_E_sp._S3_bc03__testmultiplegenomes.RAST.CDS.446 or Pseudomonas_E_sp._S3_bc03__testmultiplegenomes.RAST.CDS.1396 or Pseudomonas_E_sp._S3_bc03__testmultiplegenomes.RAST.CDS.1395.
- H+ + O2 + NADH + Benzoate → NAD+ + Cis-1,2-Dihydroxycyclohexa-3,5-diene-1-carboxylate in the cytosol. R05621 (EC 1.14.12.10), encoded by Pseudomonas_E_sp._S3_bc03__testmultiplegenomes.RAST.CDS.200 or Pseudomonas_E_sp._S3_bc03__testmultiplegenomes.RAST.CDS.201 or Pseudomonas_E_sp._S3_bc03__testmultiplegenomes.RAST.CDS.199.
- NAD+ + Cis-1,2-Dihydroxycyclohexa-3,5-diene-1-carboxylate → CO2 + NADH + Catechol in the cytosol. 1R 6S 1 6 dihydroxycyclohexa 2 4 diene 1 carboxylate NAD plus oxidoreductase decarboxylating (EC 1.3.1.25), encoded by Pseudomonas_E_sp._S3_bc03__testmultiplegenomes.RAST.CDS.198.
- O2 + Catechol → 2 H+ + Cis,cis-Muconate in the cytosol. Catechol oxygen 1 2 oxidoreductasedecyclizing (EC 1.13.11.1), encoded by Pseudomonas_E_sp._S3_bc03__testmultiplegenomes.RAST.CDS.193.
- H+ + O2 + NADPH + Benzoate → NADP+ + Cis-1,2-Dihydroxycyclohexa-3,5-diene-1-carboxylate in the cytosol. R05622 (EC 1.14.12.10), encoded by Pseudomonas_E_sp._S3_bc03__testmultiplegenomes.RAST.CDS.200 or Pseudomonas_E_sp._S3_bc03__testmultiplegenomes.RAST.CDS.201.

Genes: Pseudomonas_E_sp._S3_bc03__testmultiplegenomes.RAST.CDS.198, Pseudomonas_E_sp._S3_bc03__testmultiplegenomes.RAST.CDS.193, Pseudomonas_E_sp._S3_bc03__testmultiplegenomes.RAST.CDS.4124, Pseudomonas_E_sp._S3_bc03__testmultiplegenomes.RAST.CDS.1392, Pseudomonas_E_sp._S3_bc03__testmultiplegenomes.RAST.CDS.1393, Pseudomonas_E_sp._S3_bc03__testmultiplegenomes.RAST.CDS.5499, Pseudomonas_E_sp._S3_bc03__testmultiplegenomes.RAST.CDS.447, Pseudomonas_E_sp._S3_bc03__testmultiplegenomes.RAST.CDS.446, Pseudomonas_E_sp._S3_bc03__testmultiplegenomes.RAST.CDS.1396, Pseudomonas_E_sp._S3_bc03__testmultiplegenomes.RAST.CDS.1395, Pseudomonas_E_sp._S3_bc03__testmultiplegenomes.RAST.CDS.4813, Pseudomonas_E_sp._S3_bc03__testmultiplegenomes.RAST.CDS.1388, Pseudomonas_E_sp._S3_bc03__testmultiplegenomes.RAST.CDS.1389, Pseudomonas_E_sp._S3_bc03__testmultiplegenomes.RAST.CDS.1841, Pseudomonas_E_sp._S3_bc03__testmultiplegenomes.RAST.CDS.4956, Pseudomonas_E_sp._S3_bc03__testmultiplegenomes.RAST.CDS.1387, Pseudomonas_E_sp._S3_bc03__testmultiplegenomes.RAST.CDS.239, Pseudomonas_E_sp._S3_bc03__testmultiplegenomes.RAST.CDS.200, Pseudomonas_E_sp._S3_bc03__testmultiplegenomes.RAST.CDS.201, Pseudomonas_E_sp._S3_bc03__testmultiplegenomes.RAST.CDS.199

Subsystem: Benzoate degradation